# One carbon pool by folate - Listeria monocytogenes WSLC1001 (serotype 1/2a)
KEGG pathway lmow00670
Organism: Listeria monocytogenes WSLC1001 (serotype 1/2a) (Prokaryotes > Bacteria > Bacilli > Listeria)
Projected from a reference pathway through KEGG orthologs, so not all of it need apply to this organism.
Class: Metabolism > Metabolism of cofactors and vitamins

## C1-unit interconversion, prokaryotes (module M00140, complete in this genome)
(1) Tetrahydrofolate <=> 5,10-Methylenetetrahydrofolate. 5,10-Methylenetetrahydrofolate + Glycine + H2O <=> Tetrahydrofolate + L-Serine (R00945, EC 2.1.2.1). Catalysed by glycine hydroxymethyltransferase: glyA (AX10_06765).
(2) 5,10-Methylenetetrahydrofolate <=> 5,10-Methenyltetrahydrofolate. 5,10-Methylenetetrahydrofolate + NADP+ <=> 5,10-Methenyltetrahydrofolate + NADPH (R01220, EC 1.5.1.5). Catalysed by methylenetetrahydrofolate dehydrogenase (NADP+) / methenyltetrahydrofolate cyclohydrolase: AX10_00875.
(3) 5,10-Methenyltetrahydrofolate <=> 10-Formyltetrahydrofolate. 5,10-Methenyltetrahydrofolate + H2O <=> 10-Formyltetrahydrofolate + H+ (R01655, EC 3.5.4.9). Catalysed by methylenetetrahydrofolate dehydrogenase (NADP+) / methenyltetrahydrofolate cyclohydrolase: AX10_00875.
(4) 10-Formyltetrahydrofolate <=> Tetrahydrofolate. Tetrahydrofolate + Formate + ATP <=> ADP + Orthophosphate + 10-Formyltetrahydrofolate (R00943, EC 6.3.4.3). Catalysed by formate--tetrahydrofolate ligase: AX10_03620.

## Further reactions
- 5-Methyltetrahydrofolate <=> Tetrahydrofolate. 5-Methyltetrahydrofolate + L-Homocysteine <=> Tetrahydrofolate + L-Methionine (R00946, EC 2.1.1.13). Catalysed by methionine synthase / methylenetetrahydrofolate reductase (NADH): AX10_02485.
- Tetrahydrofolate <=> 5,10-Methylenetetrahydrofolate. [Protein]-S8-aminomethyldihydrolipoyllysine + Tetrahydrofolate <=> Dihydrolipoylprotein + 5,10-Methylenetetrahydrofolate + Ammonia (R04125, EC 2.1.2.10). Catalysed by glycine cleavage system T protein (aminomethyltransferase): AX10_00815.
- 5,10-Methylenetetrahydrofolate <=> Dihydrofolate. dUMP + 5,10-Methylenetetrahydrofolate <=> Dihydrofolate + dTMP (R02101, EC 2.1.1.45). Catalysed by thymidylate synthase: AX10_03610.
- Dihydrofolate <=> Tetrahydrofolate. Tetrahydrofolate + NAD+ <=> Dihydrofolate + NADH + H+ (R00936, EC 1.5.1.3). Catalysed by dihydrofolate reductase: AX10_03605.
- Dihydrofolate <=> Tetrahydrofolate. Tetrahydrofolate + NADP+ <=> Dihydrofolate + NADPH + H+ (R00939, EC 1.5.1.3). Catalysed by dihydrofolate reductase: AX10_03605.
- 5,10-Methylenetetrahydrofolate => 5-Methyltetrahydrofolate. 5-Methyltetrahydrofolate + NAD+ <=> 5,10-Methylenetetrahydrofolate + NADH + H+ (R07168, EC 1.5.1.54). Catalysed by methionine synthase / methylenetetrahydrofolate reductase (NADH): AX10_02485.
- 5,10-Methenyltetrahydrofolate => Folinic acid. Folinic acid <=> 5,10-Methenyltetrahydrofolate + H2O (R02300, EC 2.1.2.10). Catalysed by glycine cleavage system T protein (aminomethyltransferase): AX10_00815.
- Folinic acid => 5,10-Methenyltetrahydrofolate. ATP + Folinic acid + H+ <=> ADP + Orthophosphate + 5,10-Methenyltetrahydrofolate (R02301, EC 6.3.3.2). Catalysed by 5-formyltetrahydrofolate cyclo-ligase: AX10_00755.
- 5,10-Methenyltetrahydrofolate => Tetrahydrofolate. 5'-Phosphoribosylglycinamide + 5,10-Methenyltetrahydrofolate + H2O <=> 5'-Phosphoribosyl-N-formylglycinamide + Tetrahydrofolate (R04326, EC 2.1.2.2). Catalysed by phosphoribosylglycinamide formyltransferase 1: AX10_03040.
- 10-Formyltetrahydrofolate => Tetrahydrofolate. L-Methionyl-tRNA + 10-Formyltetrahydrofolate <=> Tetrahydrofolate + N-Formylmethionyl-tRNA (R03940, EC 2.1.2.9). Catalysed by methionyl-tRNA formyltransferase: AX10_03350.
- 10-Formyltetrahydrofolate <=> Tetrahydrofolate. 10-Formyltetrahydrofolate + 5'-Phosphoribosylglycinamide <=> Tetrahydrofolate + 5'-Phosphoribosyl-N-formylglycinamide (R04325, EC 2.1.2.2). Catalysed by phosphoribosylglycinamide formyltransferase 1: AX10_03040.
- 10-Formyltetrahydrofolate <=> Tetrahydrofolate. 10-Formyltetrahydrofolate + 1-(5'-Phosphoribosyl)-5-amino-4-imidazolecarboxamide <=> Tetrahydrofolate + 1-(5'-Phosphoribosyl)-5-formamido-4-imidazolecarboxamide (R04560, EC 2.1.2.3). Catalysed by phosphoribosylaminoimidazolecarboxamide formyltransferase / IMP cyclohydrolase: purH (AX10_03035).
- Folate => Tetrahydrofolate. Tetrahydrofolate + 2 NAD+ <=> Folate + 2 NADH + 2 H+ (R00937, EC 1.5.1.3). Catalysed by dihydrofolate reductase: AX10_03605.
- Folate => Tetrahydrofolate. Tetrahydrofolate + 2 NADP+ <=> Folate + 2 NADPH + 2 H+ (R00940, EC 1.5.1.3). Catalysed by dihydrofolate reductase: AX10_03605.
- Folate <=> Dihydrofolate. Dihydrofolate + NAD+ <=> Folate + NADH + H+ (R02235, EC 1.5.1.3). Catalysed by dihydrofolate reductase: AX10_03605.
- Folate <=> Dihydrofolate. Dihydrofolate + NADP+ <=> Folate + NADPH + H+ (R02236, EC 1.5.1.3). Catalysed by dihydrofolate reductase: AX10_03605.

## Modules complete in this genome
- C1-unit interconversion, prokaryotes (M00140)
- Glycine cleavage system (M00621)
